Purine metabolism in an organism or community that the file does not name
Subsystem of Cherry (AsaLap/PlantGEMs), a genome-scale metabolic model of an organism or community that the file does not name. It holds 40 reactions and 100 genes.

reaction | equation | compartment | EC | gene rule | PMID
R00200_p: pyruvate kinase, putative | ADP_p + Phosphoenolpyruvate_p → ATP_p + Pyruvate_p | compartment p | 2.7.1.40 | mRNA:PAV05_REGINAg0230291 or mRNA:PAV02_REGINAg0134771 or mRNA:PAV06_REGINAg0262721 or mRNA:000351F_QUIVER_OBJg0442391 or mRNA:PAV04_REGINAg0202461 or mRNA:000752F_QUIVER_OBJg0473561 or mRNA:PAV06_REGINAg0262721 or mRNA:000351F_QUIVER_OBJg0442391 or mRNA:PAV04_REGINAg0202461 or mRNA:000752F_QUIVER_OBJg0473561 or mRNA:PAV07_REGINAg0339001 or mRNA:PAV02_REGINAg0103431 or mRNA:000136F_QUIVER_OBJg0421811 or mRNA:PAV02_REGINAg0103391 or mRNA:PAV06_REGINAg0262721 or mRNA:000351F_QUIVER_OBJg0442391 or mRNA:PAV04_REGINAg0202461 or mRNA:000752F_QUIVER_OBJg0473561 or mRNA:PAV06_REGINAg0262721 or mRNA:000351F_QUIVER_OBJg0442391 or mRNA:PAV04_REGINAg0202461 or mRNA:000752F_QUIVER_OBJg0473561 or mRNA:PAV06_REGINAg0262721 or mRNA:000351F_QUIVER_OBJg0442391 or mRNA:PAV04_REGINAg0202461 or mRNA:000752F_QUIVER_OBJg0473561 or mRNA:000351F_QUIVER_OBJg0442391 or mRNA:PAV06_REGINAg0262721 or mRNA:000752F_QUIVER_OBJg0473561 or mRNA:PAV04_REGINAg0202461 or mRNA:PAV02_REGINAg0134771 or mRNA:PAV05_REGINAg0230291 or mRNA:PAV06_REGINAg0262721 or mRNA:000351F_QUIVER_OBJg0442391 or mRNA:PAV04_REGINAg0202461 or mRNA:000752F_QUIVER_OBJg0473561 or mRNA:000351F_QUIVER_OBJg0442391 or mRNA:PAV06_REGINAg0262721 or mRNA:PAV04_REGINAg0202461 or mRNA:000752F_QUIVER_OBJg0473561 | -
R02019_c: ribonucleoside-diphosphate reductase small chain, putative / ribonucleotide reductase, putative | GDP + Thioredoxin → dGDP + Oxidized thioredoxin + H2O_c | cytosol | 1.17.4.1 | mRNA:PAV08_REGINAg0365731 or mRNA:PAV06_REGINAg0286501 or mRNA:000285F_QUIVER_OBJg0433931 or mRNA:PAV01_REGINAg0020811 or mRNA:PAV03_REGINAg0182691 or mRNA:PAV05_REGINAg0242951 or mRNA:PAV03_REGINAg0182691 or mRNA:PAV01_REGINAg0020811 or mRNA:PAV05_REGINAg0242951 | -
R00086_c: apyrase (APY1) | ATP_c + H2O_c → ADP_c + Orthophosphate_c | cytosol | 3.6.1.15, 3.6.1.3, 3.6.1.5, 3.6.1.8, 3.6.3.1, 3.6.3.10, 3.6.3.11, 3.6.3.12, 3.6.3.14, 3.6.3.15, 3.6.3.16, 3.6.3.17, 3.6.3.18, 3.6.3.19, 3.6.3.2, 3.6.3.20, 3.6.3.21, 3.6.3.22, 3.6.3.23, 3.6.3.24, 3.6.3.25, 3.6.3.26, 3.6.3.27, 3.6.3.28, 3.6.3.29, 3.6.3.3, 3.6.3.30, 3.6.3.31, 3.6.3.32, 3.6.3.33, 3.6.3.34, 3.6.3.35, 3.6.3.36, 3.6.3.37, 3.6.3.38, 3.6.3.39, 3.6.3.4, 3.6.3.40, 3.6.3.41, 3.6.3.42, 3.6.3.43, 3.6.3.44, 3.6.3.46, 3.6.3.47, 3.6.3.48, 3.6.3.49, 3.6.3.5, 3.6.3.50, 3.6.3.51, 3.6.3.52, 3.6.3.53, 3.6.3.6, 3.6.3.7, 3.6.3.8, 3.6.3.9, 3.6.4.1, 3.6.4.10, 3.6.4.11, 3.6.4.2, 3.6.4.3, 3.6.4.4, 3.6.4.5, 3.6.4.6, 3.6.4.7, 3.6.4.8, 3.6.4.9 | mRNA:PAV06_REGINAg0299471 or mRNA:PAV06_REGINAg0299471 or mRNA:PAV01_REGINAg0061211 or mRNA:PAV03_REGINAg0183451 or mRNA:PAV05_REGINAg0258161 or mRNA:PAV03_REGINAg0180101 or mRNA:PAV03_REGINAg0145161 or mRNA:PAV04_REGINAg0186601 or mRNA:PAV04_REGINAg0215481 or mRNA:PAV03_REGINAg0142541 or mRNA:PAV01_REGINAg0010691 or mRNA:PAV03_REGINAg0152541 or mRNA:PAV01_REGINAg0066241 or mRNA:PAV05_REGINAg0254291 or mRNA:000124F_QUIVER_SUBSEQ_644612-846607_OBJg0421421 or mRNA:PAV05_REGINAg0238251 or mRNA:PAV07_REGINAg0357501 or mRNA:PAV02_REGINAg0110031 or mRNA:PAV03_REGINAg0145161 or mRNA:PAV05_REGINAg0258161 or mRNA:PAV03_REGINAg0180101 or mRNA:PAV05_REGINAg0258161 or mRNA:PAV03_REGINAg0180101 or mRNA:PAV03_REGINAg0145161 or mRNA:PAV03_REGINAg0145161 or mRNA:PAV05_REGINAg0258161 or mRNA:PAV03_REGINAg0180101 or mRNA:PAV05_REGINAg0243101 or mRNA:000342F_QUIVER_OBJg0440181 or mRNA:PAV05_REGINAg0258161 or mRNA:PAV03_REGINAg0180101 or mRNA:PAV03_REGINAg0145161 or mRNA:PAV03_REGINAg0145161 or mRNA:PAV05_REGINAg0258161 or mRNA:PAV03_REGINAg0180101 or mRNA:PAV07_REGINAg0345141 or mRNA:PAV08_REGINAg0375271 or mRNA:PAV08_REGINAg0388381 or mRNA:PAV03_REGINAg0141481 or mRNA:PAV03_REGINAg0149231 or mRNA:PAV03_REGINAg0152541 or mRNA:PAV01_REGINAg0010691 or mRNA:PAV01_REGINAg0066241 or mRNA:PAV03_REGINAg0142541 or mRNA:PAV05_REGINAg0254291 or mRNA:000124F_QUIVER_SUBSEQ_644612-846607_OBJg0421421 or mRNA:PAV05_REGINAg0238251 or mRNA:PAV07_REGINAg0357501 or mRNA:PAV02_REGINAg0110031 or mRNA:PAV01_REGINAg0010691 or mRNA:PAV03_REGINAg0152541 or mRNA:PAV01_REGINAg0066241 or mRNA:PAV03_REGINAg0142541 or mRNA:PAV05_REGINAg0254291 or mRNA:000124F_QUIVER_SUBSEQ_644612-846607_OBJg0421421 or mRNA:PAV05_REGINAg0238251 or mRNA:PAV07_REGINAg0357501 or mRNA:PAV02_REGINAg0110031 or mRNA:PAV01_REGINAg0010691 or mRNA:PAV01_REGINAg0066241 or mRNA:PAV03_REGINAg0152541 or mRNA:PAV05_REGINAg0254291 or mRNA:PAV03_REGINAg0142541 or mRNA:000124F_QUIVER_SUBSEQ_644612-846607_OBJg0421421 or mRNA:PAV05_REGINAg0238251 or mRNA:PAV07_REGINAg0357501 or mRNA:PAV02_REGINAg0110031 or mRNA:PAV01_REGINAg0010191 or mRNA:PAV08_REGINAg0376181 or mRNA:000374F_QUIVER_OBJg0444981 or mRNA:PAV01_REGINAg0054961 or mRNA:PAV06_REGINAg0274911 or mRNA:PAV06_REGINAg0295981 or mRNA:PAV01_REGINAg0061551 or mRNA:PAV07_REGINAg0329331 or mRNA:PAV02_REGINAg0087811 or mRNA:PAV01_REGINAg0009431 or mRNA:PAV07_REGINAg0329341 or mRNA:PAV03_REGINAg0178361 or mRNA:PAV07_REGINAg0357501 or mRNA:PAV02_REGINAg0110031 or mRNA:PAV01_REGINAg0067851 or mRNA:PAV06_REGINAg0274911 or mRNA:PAV08_REGINAg0376181 or mRNA:PAV01_REGINAg0054961 or mRNA:000374F_QUIVER_OBJg0444981 or mRNA:PAV07_REGINAg0329331 or mRNA:PAV02_REGINAg0087811 or mRNA:PAV01_REGINAg0061551 or mRNA:PAV06_REGINAg0295981 or mRNA:PAV07_REGINAg0329341 or mRNA:PAV01_REGINAg0009431 or mRNA:PAV03_REGINAg0141001 or mRNA:PAV06_REGINAg0306401 or mRNA:PAV05_REGINAg0244961 or mRNA:PAV03_REGINAg0145161 or mRNA:PAV05_REGINAg0258161 or mRNA:PAV03_REGINAg0180101 or mRNA:PAV01_REGINAg0046181 or mRNA:PAV03_REGINAg0141001 or mRNA:PAV01_REGINAg0009431 or mRNA:PAV01_REGINAg0009321 or mRNA:PAV01_REGINAg0003211 or mRNA:PAV08_REGINAg0398001 or mRNA:PAV01_REGINAg0003201 or mRNA:PAV01_REGINAg0003191 or mRNA:000235F_QUIVER_SUBSEQ_236416-292690_OBJg0429531 or mRNA:PAV01_REGINAg0003211 or mRNA:PAV01_REGINAg0003201 or mRNA:PAV08_REGINAg0398001 or mRNA:PAV01_REGINAg0003191 or mRNA:000235F_QUIVER_SUBSEQ_236416-292690_OBJg0429531 or mRNA:PAV01_REGINAg0009431 or mRNA:PAV03_REGINAg0141001 or mRNA:PAV01_REGINAg0009321 or mRNA:PAV05_REGINAg0258161 or mRNA:PAV03_REGINAg0180101 or mRNA:PAV03_REGINAg0145161 or mRNA:PAV03_REGINAg0180101 or mRNA:PAV05_REGINAg0258161 or mRNA:PAV03_REGINAg0145161 or mRNA:PAV01_REGINAg0046181 or mRNA:PAV03_REGINAg0178181 or mRNA:PAV03_REGINAg0178181 or mRNA:PAV02_REGINAg0137821 or mRNA:PAV01_REGINAg0010691 or mRNA:PAV03_REGINAg0152541 or mRNA:PAV01_REGINAg0066241 or mRNA:PAV03_REGINAg0142541 or mRNA:PAV05_REGINAg0254291 or mRNA:000124F_QUIVER_SUBSEQ_644612-846607_OBJg0421421 or mRNA:PAV05_REGINAg0238251 or mRNA:PAV07_REGINAg0357501 or mRNA:PAV02_REGINAg0110031 or mRNA:PAV05_REGINAg0254291 or mRNA:PAV01_REGINAg0010691 or mRNA:000124F_QUIVER_SUBSEQ_644612-846607_OBJg0421421 or mRNA:PAV03_REGINAg0142541 or mRNA:PAV01_REGINAg0066241 or mRNA:PAV03_REGINAg0152541 or mRNA:PAV05_REGINAg0238251 or mRNA:PAV02_REGINAg0110031 or mRNA:PAV07_REGINAg0329331 or mRNA:PAV02_REGINAg0087811 or mRNA:PAV01_REGINAg0061551 or mRNA:PAV06_REGINAg0295981 or mRNA:PAV07_REGINAg0329341 or mRNA:PAV03_REGINAg0141001 or mRNA:PAV01_REGINAg0009431 or mRNA:PAV03_REGINAg0163741 or mRNA:000124F_QUIVER_SUBSEQ_644612-846607_OBJg0421421 or mRNA:PAV05_REGINAg0238251 or mRNA:PAV05_REGINAg0254291 or mRNA:PAV01_REGINAg0010691 or mRNA:PAV03_REGINAg0142541 or mRNA:PAV03_REGINAg0152541 or mRNA:PAV01_REGINAg0066241 or mRNA:PAV02_REGINAg0110031 or mRNA:PAV08_REGINAg0398001 or mRNA:PAV01_REGINAg0003211 or mRNA:PAV01_REGINAg0003201 or mRNA:PAV01_REGINAg0003191 or mRNA:000235F_QUIVER_SUBSEQ_236416-292690_OBJg0429531 or mRNA:PAV01_REGINAg0009431 or mRNA:PAV03_REGINAg0141001 or mRNA:PAV01_REGINAg0009321 or mRNA:PAV06_REGINAg0299471 or mRNA:PAV04_REGINAg0186601 or mRNA:PAV04_REGINAg0215481 or mRNA:PAV04_REGINAg0190681 or mRNA:PAV05_REGINAg0244961 or mRNA:PAV06_REGINAg0306401 or mRNA:PAV03_REGINAg0141001 or mRNA:PAV01_REGINAg0009431 or mRNA:PAV01_REGINAg0009321 or mRNA:PAV01_REGINAg0003211 or mRNA:PAV08_REGINAg0398001 or mRNA:PAV01_REGINAg0003201 or mRNA:PAV01_REGINAg0003191 or mRNA:PAV07_REGINAg0329331 or mRNA:000235F_QUIVER_SUBSEQ_236416-292690_OBJg0429531 or mRNA:PAV02_REGINAg0087811 or mRNA:PAV07_REGINAg0329341 or mRNA:PAV01_REGINAg0010191 or mRNA:PAV01_REGINAg0010691 or mRNA:PAV01_REGINAg0066241 or mRNA:PAV03_REGINAg0152541 or mRNA:PAV05_REGINAg0254291 or mRNA:PAV03_REGINAg0142541 or mRNA:000124F_QUIVER_SUBSEQ_644612-846607_OBJg0421421 or mRNA:PAV05_REGINAg0238251 or mRNA:PAV02_REGINAg0110031 or mRNA:PAV06_REGINAg0295981 or mRNA:PAV01_REGINAg0061551 or mRNA:PAV07_REGINAg0329331 or mRNA:PAV02_REGINAg0087811 or mRNA:PAV01_REGINAg0009431 or mRNA:PAV07_REGINAg0329341 or mRNA:PAV08_REGINAg0376181 or mRNA:000374F_QUIVER_OBJg0444981 or mRNA:PAV01_REGINAg0054961 or mRNA:PAV06_REGINAg0274911 or mRNA:PAV01_REGINAg0048141 or mRNA:PAV05_REGINAg0260601 or mRNA:PAV01_REGINAg0048141 or mRNA:PAV05_REGINAg0260601 or mRNA:PAV01_REGINAg0048141 or mRNA:PAV05_REGINAg0260601 or mRNA:PAV03_REGINAg0159061 or mRNA:PAV04_REGINAg0200151 or mRNA:PAV06_REGINAg0278941 or mRNA:PAV03_REGINAg0178361 or mRNA:PAV07_REGINAg0357501 or mRNA:PAV02_REGINAg0110031 or mRNA:PAV05_REGINAg0254291 or mRNA:PAV01_REGINAg0010691 or mRNA:000124F_QUIVER_SUBSEQ_644612-846607_OBJg0421421 or mRNA:PAV01_REGINAg0066241 or mRNA:PAV03_REGINAg0142541 or mRNA:PAV03_REGINAg0152541 or mRNA:PAV05_REGINAg0238251 or mRNA:PAV02_REGINAg0110031 | -
R00127_c: adenylate kinase -related protein | AMP_c + ATP_c ⇌ 2 ADP_c | cytosol | 2.7.4.3 | mRNA:PAV01_REGINAg0079191 or mRNA:PAV05_REGINAg0250501 or mRNA:PAV05_REGINAg0250761 | -
R00200_c: pyruvate kinase, putative | ADP_c + Phosphoenolpyruvate_c → ATP_c + Pyruvate_c | cytosol | 2.7.1.40 | mRNA:PAV05_REGINAg0230291 or mRNA:PAV02_REGINAg0134771 or mRNA:PAV06_REGINAg0262721 or mRNA:000351F_QUIVER_OBJg0442391 or mRNA:PAV04_REGINAg0202461 or mRNA:000752F_QUIVER_OBJg0473561 or mRNA:PAV06_REGINAg0262721 or mRNA:000351F_QUIVER_OBJg0442391 or mRNA:PAV04_REGINAg0202461 or mRNA:000752F_QUIVER_OBJg0473561 or mRNA:PAV07_REGINAg0339001 or mRNA:PAV02_REGINAg0103431 or mRNA:000136F_QUIVER_OBJg0421811 or mRNA:PAV02_REGINAg0103391 or mRNA:PAV06_REGINAg0262721 or mRNA:000351F_QUIVER_OBJg0442391 or mRNA:PAV04_REGINAg0202461 or mRNA:000752F_QUIVER_OBJg0473561 or mRNA:PAV06_REGINAg0262721 or mRNA:000351F_QUIVER_OBJg0442391 or mRNA:PAV04_REGINAg0202461 or mRNA:000752F_QUIVER_OBJg0473561 or mRNA:PAV06_REGINAg0262721 or mRNA:000351F_QUIVER_OBJg0442391 or mRNA:PAV04_REGINAg0202461 or mRNA:000752F_QUIVER_OBJg0473561 or mRNA:000351F_QUIVER_OBJg0442391 or mRNA:PAV06_REGINAg0262721 or mRNA:000752F_QUIVER_OBJg0473561 or mRNA:PAV04_REGINAg0202461 or mRNA:PAV02_REGINAg0134771 or mRNA:PAV05_REGINAg0230291 or mRNA:PAV06_REGINAg0262721 or mRNA:000351F_QUIVER_OBJg0442391 or mRNA:PAV04_REGINAg0202461 or mRNA:000752F_QUIVER_OBJg0473561 or mRNA:000351F_QUIVER_OBJg0442391 or mRNA:PAV06_REGINAg0262721 or mRNA:PAV04_REGINAg0202461 or mRNA:000752F_QUIVER_OBJg0473561 | -
R00330_c: nucleoside diphosphate kinase 1 (NDK1) | GDP + ATP_c ⇌ GTP_c + ADP_c | cytosol | 2.7.4.6 | mRNA:PAV05_REGINAg0246001 or mRNA:PAV05_REGINAg0251091 | -
R00722_c: nucleoside diphosphate kinase 1 (NDK1) | IDP + ATP_c ⇌ ITP + ADP_c | cytosol | 2.7.4.6 | mRNA:PAV05_REGINAg0246001 or mRNA:PAV05_REGINAg0251091 | -
R01137_c: nucleoside diphosphate kinase 1 (NDK1) | dADP + ATP_c ⇌ dATP_c + ADP_c | cytosol | 2.7.4.6 | mRNA:PAV05_REGINAg0246001 or mRNA:PAV05_REGINAg0251091 | -
R01857_c: nucleoside diphosphate kinase 1 (NDK1) | dGDP + ATP_c ⇌ dGTP_c + ADP_c | cytosol | 2.7.4.6 | mRNA:PAV05_REGINAg0246001 or mRNA:PAV05_REGINAg0251091 | -
R02017_c: ribonucleoside-diphosphate reductase small chain, putative / ribonucleotide reductase, putative | Thioredoxin + ADP_c → dADP + Oxidized thioredoxin + H2O_c | cytosol | 1.17.4.1 | mRNA:PAV08_REGINAg0365731 or mRNA:PAV06_REGINAg0286501 or mRNA:000285F_QUIVER_OBJg0433931 or mRNA:PAV01_REGINAg0020811 or mRNA:PAV03_REGINAg0182691 or mRNA:PAV05_REGINAg0242951 or mRNA:PAV03_REGINAg0182691 or mRNA:PAV01_REGINAg0020811 or mRNA:PAV05_REGINAg0242951 | -
R00183_c: acid phosphatase survival protein SurE, putative | AMP_c + H2O_c → Adenosine + Orthophosphate_c | cytosol | 3.1.3.5 | mRNA:PAV03_REGINAg0145341 or mRNA:PAV07_REGINAg0350721 or mRNA:PAV01_REGINAg0001921 | -
R01560_c: adenosine/AMP deaminase family protein | Adenosine + H2O_c → Inosine + NH3_c | cytosol | 3.5.4.4 | mRNA:PAV04_REGINAg0186971 | -
R02556_c: adenosine/AMP deaminase family protein | Deoxyadenosine + H2O_c ⇌ Deoxyinosine + NH3_c | cytosol | 3.5.4.4 | mRNA:PAV04_REGINAg0186971 | -
R01968_c: acid phosphatase survival protein SurE, putative | dGMP + H2O_c ⇌ Deoxyguanosine + Orthophosphate_c | cytosol | 3.1.3.5 | mRNA:PAV03_REGINAg0145341 or mRNA:PAV07_REGINAg0350721 or mRNA:PAV01_REGINAg0001921 | -
R02088_c: acid phosphatase survival protein SurE, putative | dAMP + H2O_c ⇌ Deoxyadenosine + Orthophosphate_c | cytosol | 3.1.3.5 | mRNA:PAV03_REGINAg0145341 or mRNA:PAV07_REGINAg0350721 or mRNA:PAV01_REGINAg0001921 | -
R04591_c: phosphoribosylamidoimidazole-succinocarboxamide synthase / SAICAR synthetase (PUR7) | ATP_c + 1-(5-Phospho-D-ribosyl)-5-amino-4-imidazolecarboxylate + L-Aspartate_c ⇌ 1-(5'-Phosphoribosyl)-5-amino-4-(N-succinocarboxamide)-imidazole + ADP_c + Orthophosphate_c | cytosol | 6.3.2.6 | mRNA:PAV01_REGINAg0074391 | -
R03530_c: nucleoside diphosphate kinase 1 (NDK1) | dIDP + ATP_c ⇌ dITP + ADP_c | cytosol | 2.7.4.6 | mRNA:PAV05_REGINAg0246001 or mRNA:PAV05_REGINAg0251091 | -
R03531_c: inosine triphosphate pyrophosphatase, putative, HAM1 family protein | dITP + H2O_c → 2'-Deoxyinosine 5'-phosphate + Pyrophosphate_c | cytosol | 3.6.1.19 | mRNA:PAV01_REGINAg0007881 | -
R01072_c: amidophosphoribosyltransferase / glutamine phosphoribosylpyrophosphate amidotransferase / phosphoribosyldiphosphate 5-amidotransferase | L-Glutamine_c + 5-Phospho-alpha-D-ribose 1-diphosphate + H2O_c → 5-Phosphoribosylamine + Pyrophosphate_c + L-Glutamate_c | cytosol | 2.4.2.14 | mRNA:PAV08_REGINAg0375211 or mRNA:PAV08_REGINAg0375211 or mRNA:PAV08_REGINAg0375211 | -
R04144_c: phosphoribosylamine--glycine ligase (PUR2) | ATP_c + 5-Phosphoribosylamine + Glycine_c → 5'-Phosphoribosylglycinamide + ADP_c + Orthophosphate_c | cytosol | 6.3.4.13 | mRNA:PAV01_REGINAg0082671 | -
R01126_c: acid phosphatase survival protein SurE, putative | IMP + H2O_c → Inosine + Orthophosphate_c | cytosol | 3.1.3.5 | mRNA:PAV03_REGINAg0145341 or mRNA:PAV07_REGINAg0350721 or mRNA:PAV01_REGINAg0001921 | -
R01130_c: inosine-5'-monophosphate dehydrogenase, putative | IMP + NAD+ + H2O_c ⇌ Xanthosine 5'-phosphate + NADH + H+_c | cytosol | 1.1.1.205 | mRNA:PAV04_REGINAg0201741 or mRNA:PAV04_REGINAg0201741 | -
R02719_c: acid phosphatase survival protein SurE, putative | Xanthosine 5'-phosphate + H2O_c → Xanthosine + Orthophosphate_c | cytosol | 3.1.3.5 | mRNA:PAV03_REGINAg0145341 or mRNA:PAV07_REGINAg0350721 or mRNA:PAV01_REGINAg0001921 | -
R01227_c: acid phosphatase survival protein SurE, putative | GMP + H2O_c → Guanosine + Orthophosphate_c | cytosol | 3.1.3.5 | mRNA:PAV03_REGINAg0145341 or mRNA:PAV07_REGINAg0350721 or mRNA:PAV01_REGINAg0001921 | -
R01769_c: xanthine dehydrogenase, putative | Hypoxanthine + Oxygen_c + H2O_c → Xanthine + H2O2 | cytosol | 1.17.1.4, 1.17.3.2, 1.17.3.2 | mRNA:PAV04_REGINAg0220121 | -
R01768_c: xanthine dehydrogenase, putative | Xanthine + NADH → Hypoxanthine + NAD+ + H2O_c | cytosol | 1.17.1.4, 1.17.3.2, 1.17.3.2 | mRNA:PAV04_REGINAg0220121 | -
R02103_c: xanthine dehydrogenase, putative | Xanthine + NAD+ + H2O_c → Urate + NADH + H+_c | cytosol | 1.17.1.4, 1.17.3.2, 1.17.3.2 | mRNA:PAV04_REGINAg0220121 | -
R02106_c: uricase / urate oxidase / nodulin 35, putative | Urate + Oxygen_c + H2O_c → 5-Hydroxyisourate + H2O2 | cytosol | 1.7.3.3 | mRNA:SCA_138g0404181 | -
R02107_c: xanthine dehydrogenase, putative | Xanthine + H2O_c + Oxygen_c → Urate + H2O2 | cytosol | 1.17.1.4, 1.17.3.2, 1.17.3.2 | mRNA:PAV04_REGINAg0220121 | -
R04463_c: AIR synthase-related family protein | ATP_c + 5'-Phosphoribosyl-N-formylglycinamide + L-Glutamine_c + H2O_c → 2-(Formamido)-N1-(5'-phosphoribosyl)acetamidine + ADP_c + Orthophosphate_c + L-Glutamate_c | cytosol | 6.3.5.3 | mRNA:PAV08_REGINAg0363651 or mRNA:PAV01_REGINAg0076521 or mRNA:SCA_292g0410611 | -
R00720_c: inosine triphosphate pyrophosphatase, putative, HAM1 family protein | ITP + H2O_c → IMP + Pyrophosphate_c | cytosol | 3.6.1.19 | mRNA:PAV01_REGINAg0007881 | -
R01855_c: inosine triphosphate pyrophosphatase, putative, HAM1 family protein | dGTP_c + H2O_c → dGMP + Pyrophosphate_c | cytosol | 3.6.1.19 | mRNA:PAV01_REGINAg0007881 | -
R00426_c: inosine triphosphate pyrophosphatase, putative, HAM1 family protein | GTP_c + H2O_c → GMP + Pyrophosphate_c | cytosol | 3.6.1.19 | mRNA:PAV01_REGINAg0007881 | -
R02720_c: inosine triphosphate pyrophosphatase, putative, HAM1 family protein | XTP + H2O_c → Xanthosine 5'-phosphate + Pyrophosphate_c | cytosol | 3.6.1.19 | mRNA:PAV01_REGINAg0007881 | -
R02425_c: (S)(+)-Allantoin amidohydrolase | (S)(+)-Allantoin + H2O_c → Allantoate | cytosol | 3.5.2.5 | mRNA:PAV04_REGINAg0190381 or mRNA:PAV04_REGINAg0189931 | -
R00529_c: sulfate adenylyltransferase 3 / ATP-sulfurylase 3 (APS3) | ATP_c + Sulfate_c → Pyrophosphate_c + Adenylyl sulfate | cytosol | 2.7.7.4 | mRNA:PAV01_REGINAg0003181 or mRNA:PAV01_REGINAg0054491 or mRNA:PAV01_REGINAg0003181 or mRNA:PAV01_REGINAg0054491 | -
R01049_c: ribose-phosphate pyrophosphokinase 2 / phosphoribosyl diphosphate synthetase 2 (PRS2) | D-Ribose 5-phosphate + ATP_c ⇌ AMP_c + 5-Phospho-alpha-D-ribose 1-diphosphate | cytosol | 2.7.6.1 | mRNA:PAV02_REGINAg0106871 or mRNA:PAV02_REGINAg0106871 or mRNA:PAV05_REGINAg0230201 | -
R04209_c: phosphoribosylaminoimidazole carboxylase family protein / AIR carboxylase family protein | 1-(5-Phospho-D-ribosyl)-5-amino-4-imidazolecarboxylate ⇌ Aminoimidazole ribotide + CO2_c | cytosol | 4.1.1.21 | mRNA:PAV06_REGINAg0313091 | -
R04732_c: 2,3-biphosphoglycerate-independent phosphoglycerate mutase family protein / phosphoglyceromutase family protein | 5-Amino-4-imidazole carboxylate → 5-Aminoimidazole + CO2_c | cytosol | 4.1.1.- | mRNA:PAV03_REGINAg0174151 | -
R04560_c: 10-Formyltetrahydrofolate:5'-phosphoribosyl-5-amino-4-imidazolecarboxamide formyltransferase | 1-(5'-Phosphoribosyl)-5-amino-4-imidazolecarboxamide + 10-Formyltetrahydrofolate → 1-(5'-Phosphoribosyl)-5-formamido-4-imidazolecarboxamide + Tetrahydrofolate | cytosol | 2.1.2.3 | mRNA:PAV05_REGINAg0233431 | -